Propanoate metabolism in Escherichia coli O157 H7 str TW14588
Subsystem of AGORA2 Escherichia coli O157 H7 str TW14588, a genome-scale metabolic model of Escherichia coli O157 H7 str TW14588, version 2.01. It holds 11 reactions and 13 genes.

- Acetoacetate + ATP + Coenzyme A => Acetoacetyl-CoA + AMP + Diphosphate in the cytosol. Acetoacetyl Coenzyme A:Acetate Coa-Transferase (EC 6.2.1.16), encoded by unknown gene and ESCCO14588_RS06445.
- Succinyl-CoA <=> (R)-methylmalonyl-CoA(5-) in the cytosol. Methylmalonyl-CoA mutase (EC 5.4.99.2), encoded by ESCCO14588_RS12790.
- 2-Oxobutanoate + Coenzyme A => Formate + Propanoyl-CoA in the cytosol. 2-Oxobutanoate formate lyase (EC 2.3.1.54), encoded by (ESCCO14588_RS18265 or ESCCO14588_RS13765 or ESCCO14588_RS25540) or ESCCO14588_RS13765.
- Water + Oxaloacetate + Propanoyl-CoA => 2-methylcitrate(3-) + Coenzyme A + proton in the cytosol. 2-Methylcitrate Synthase (EC 2.3.3.5), encoded by ESCCO14588_RS22240.
- 2-methylcitrate(3-) => (Z)-but-2-ene-1,2,3-tricarboxylate + Water in the cytosol. 2-methylcitrate dehydratase (EC 4.2.1.79), encoded by ESCCO14588_RS22245.
- (Z)-but-2-ene-1,2,3-tricarboxylate + Water => (2S,3R)-3-hydroxybutane-1,2,3-tricarboxylate in the cytosol. 2-methylisocitrate dehydratase (EC 4.2.1.99), no gene assigned.
- (2S,3R)-3-hydroxybutane-1,2,3-tricarboxylate <=> Pyruvate + Succinate in the cytosol. methylisocitrate lyase (EC 4.1.3.30), encoded by ESCCO14588_RS22235.
- hydrogenphosphate + Propanoyl-CoA => Coenzyme A + Propanoyl phosphate in the cytosol. Phosphate acetyltransferase (EC 2.3.1.8), encoded by ESCCO14588_RS09470.
- ADP + Propanoyl phosphate <=> ATP + Propionate in the cytosol. Propionate kinase (EC 2.7.2.1), encoded by (ESCCO14588_RS13770 or ESCCO14588_RS09465) or ESCCO14588_RS13770.
- ATP + Coenzyme A + Propionate => ADP + hydrogenphosphate + Propanoyl-CoA in the cytosol. Acetate Coenzyme A Ligase (ADP-Forming) (EC 6.2.1.13), encoded by ESCCO14588_RS18895 and ESCCO14588_RS22250.
- ATP + Coenzyme A + Propionate => AMP + Propanoyl-CoA + Diphosphate in the cytosol. Acetyl Coenzyme A Synthase (Propionate) (EC 6.2.1.17), encoded by ESCCO14588_RS22250.